One subsystem of Path2Models BMID000000140725, a genome-scale metabolic model of Rickettsia typhi (strain ATCC VR-144 / Wilmington): 13 reactions and 2 genes.
The model assigns no subsystems; reactions are grouped by the KEGG pathway of their KEGG reaction, so a group may be only a fragment of its pathway. Arrows are two-way because the pipeline did not curate directions.

- CoA + 3-oxohexanoyl-CoA ⇌ acetyl-CoA(4-) + butanoyl-CoA in the intracellular. butanoyl-CoA:acetyl-CoA C-butanoyltransferase (EC 2.3.1.155, 2.3.1.16, 2.3.1.9), encoded by RT0722.
- H(+) + NADH(2-) + 3-oxohexanoyl-CoA ⇌ (S)-3-hydroxyhexanoyl-CoA + NAD(+) in the intracellular. (S)-hydroxyhexanoyl-CoA:NAD+ oxidoreductase (EC 1.1.1.211, 1.1.1.35), encoded by RT0547.
- H2O + trans-hex-2-enoyl-CoA ⇌ (S)-3-hydroxyhexanoyl-CoA in the intracellular. (S)-Hydroxyhexanoyl-CoA hydro-lyase (EC 4.2.1.-, 4.2.1.17, 4.2.1.74), encoded by RT0547.
- H(+) + NADH(2-) + 3-oxooctanoyl-CoA ⇌ (S)-3-hydroxyoctanoyl-CoA + NAD(+) in the intracellular. (S)-hydroxyoctanoyl-CoA:NAD+ oxidoreductase (EC 1.1.1.211, 1.1.1.35), encoded by RT0547.
- H2O + trans-oct-2-enoyl-CoA ⇌ (S)-3-hydroxyoctanoyl-CoA in the intracellular. (S)-Hydroxyoctanoyl-CoA hydro-lyase (EC 4.2.1.17, 4.2.1.74), encoded by RT0547.
- H(+) + NADH(2-) + 3-oxodecanoyl-CoA ⇌ (S)-3-hydroxydecanoyl-CoA + NAD(+) in the intracellular. (S)-hydroxydecanoyl-CoA:NAD+ oxidoreductase (EC 1.1.1.211, 1.1.1.35), encoded by RT0547.
- H2O + trans-dec-2-enoyl-CoA ⇌ (S)-3-hydroxydecanoyl-CoA in the intracellular. (S)-Hydroxydecanoyl-CoA hydro-lyase (EC 4.2.1.17, 4.2.1.74), encoded by RT0547.
- H(+) + NADH(2-) + 3-oxolauroyl-CoA ⇌ (S)-3-hydroxylauroyl-CoA + NAD(+) in the intracellular. (S)-3-hydroxydodecanoyl-CoA:NAD+ oxidoreductase (EC 1.1.1.211, 1.1.1.35), encoded by RT0547.
- H2O + trans-dodec-2-enoyl-CoA(4-) ⇌ (S)-3-hydroxylauroyl-CoA in the intracellular. (S)-3-Hydroxydodecanoyl-CoA hydro-lyase (EC 4.2.1.17, 4.2.1.74), encoded by RT0547.
- H(+) + NADH(2-) + 3-oxotetradecanoyl-CoA ⇌ (S)-3-hydroxytetradecanoyl-CoA + NAD(+) in the intracellular. (S)-3-Hydroxytetradecanoyl-CoA:NAD+ oxidoreductase (EC 1.1.1.211, 1.1.1.35), encoded by RT0547.
- H2O + trans-tetradec-2-enoyl-CoA ⇌ (S)-3-hydroxytetradecanoyl-CoA in the intracellular. (S)-3-Hydroxytetradecanoyl-CoA hydro-lyase (EC 4.2.1.17, 4.2.1.74), encoded by RT0547.
- H(+) + NADH(2-) + 3-oxopalmitoyl-CoA(4-) ⇌ NAD(+) + (S)-3-hydroxypalmitoyl-CoA in the intracellular. (S)-3-Hydroxyhexadecanoyl-CoA:NAD+ oxidoreductase (EC 1.1.1.211, 1.1.1.35), encoded by RT0547.
- H2O + (E)-hexadec-2-enoyl-CoA ⇌ (S)-3-hydroxypalmitoyl-CoA in the intracellular. (S)-3-Hydroxyhexadecanoyl-CoA hydro-lyase (EC 4.2.1.17, 4.2.1.74), encoded by RT0547.

Subsystem: Fatty acid elongation